One subsystem of NT5009 (franciscozorrilla/melanie_screen_GEMs), a genome-scale metabolic model of an organism or community that the file does not name: 9 reactions and 9 genes.
The model file names no subsystems; reactions are grouped by the subsystem or pathway that their identifiers have in BiGG, VMH, KEGG or MetaCyc, so a group may be only a fragment of its pathway.

1. Glucose 6 phosphate isomerase, EC 5.3.1.9
   D-Glucose 6-phosphate <=> Beta D glucose 6 phosphate  (cytosol)
   Genes: CP001107_1_200

2. Ribose-5-phosphate isomerase, EC 5.3.1.6
   Alpha-D-Ribose 5-phosphate <=> D-Ribulose 5-phosphate  (cytosol)
   Genes: CP001107_1_1248

3. Ribulose 5-phosphate 3-epimerase, EC 5.1.3.1
   D-Ribulose 5-phosphate <=> D-Xylulose 5-phosphate  (cytosol)
   Genes: CP001107_1_2068

4. Transketolase, EC 2.2.1.1
   Alpha-D-Ribose 5-phosphate + D-Xylulose 5-phosphate <=> Glyceraldehyde 3-phosphate + Sedoheptulose 7-phosphate  (cytosol)
   Genes: CP001107_1_2175 and CP001107_1_293

5. Transaldolase, EC 2.2.1.2
   Glyceraldehyde 3-phosphate + Sedoheptulose 7-phosphate <=> D-Erythrose 4-phosphate + D-Fructose 6-phosphate  (cytosol)
   Genes: CP001107_1_2177 or CP001107_1_2298

6. Sedoheptulose 1,7-bisphosphate D-glyceraldehyde-3-phosphate-lyase, EC 4.1.2.13
   Sedoheptulose 1,7-bisphosphate <=> Dihydroxyacetone phosphate + D-Erythrose 4-phosphate  (cytosol)

7. Transketolase, EC 2.2.1.1
   D-Erythrose 4-phosphate + D-Xylulose 5-phosphate <=> D-Fructose 6-phosphate + Glyceraldehyde 3-phosphate  (cytosol)
   Genes: CP001107_1_2175 and CP001107_1_293

8. Phosphofructokinase (s7p), EC 2.7.1.11
   ATP + Sedoheptulose 7-phosphate => ADP + H+ + Sedoheptulose 1,7-bisphosphate  (cytosol)
   Genes: CP001107_1_2052 or CP001107_1_914

9. Sedoheptulose-bisphosphatase, EC 3.1.3.37
   H2O + Sedoheptulose 1,7-bisphosphate => Phosphate + Sedoheptulose 7-phosphate  (cytosol)

Subsystem: Pentose phosphate pathway